iWZ663 (opencobra/m_model_collection): Reactions with no subsystem (part 1 of 2)
Organism: an organism or community that the file does not name
568 reactions and 466 genes.

- ABAL + H2O + NAD ⇌ GABA + H + NADH in the cytoplasm. aldehyde dehydrogenase (NAD+), encoded by KVU_1860 or KVU_1913.
- 2 H2O + NAD + PHC → E4HGLU + H + NADH in the cytoplasm. delta 1-pyrroline-5-carboxylate dehydrogenase, encoded by KVU_1751.
- E4HGLU + AKG → HYDROXYAKG + GLU in the cytoplasm. aspartate aminotransferase(aspB), encoded by KVU_0685 or KVU_0700 or KVU_1349.
- ACCOA + GLU → H + NAGLU + COA in the cytoplasm. amino-acid N-acetyltransferase, encoded by KVU_2207.
- GLU + NAORN ⇌ NAGLU + ORN in the cytoplasm. glutamate N-acetyltransferase, encoded by KVU_2207.
- ATP + NAGLU → NAGLUP + ADP in the cytoplasm. acetylglutamate kinase, encoded by KVU_2063.
- NAGLUP + NADPH + H → PI + NADP + NAGLUS in the cytoplasm. N-acetyl-gamma-glutamyl-phosphate reductase, encoded by KVU_1663.
- GLU + NAGLUS → AKG + NAORN in the cytoplasm. acetylornithine aminotransferase, encoded by KVU_1736.
- AKG + H + GLN + NADPH → 2 GLU + NADP in the cytoplasm. glutamate synthase, encoded by (KVU_1957 or KVU_PA0240) and KVU_1959.
- ASP + AKG ⇌ GLU + OA in the cytoplasm. aspartate aminotransferase(aspB), encoded by KVU_0685 or KVU_0700 or KVU_1349.
- AKG + CYS ⇌ GLU + MPYR in the cytoplasm. aspartate aminotransferase, encoded by KVU_0685 or KVU_0700 or KVU_1349.
- GLU + SAOPIM → AKG + SDAPIM in the cytoplasm. acetylornithine/N-succinyldiaminopimelate aminotransferase, encoded by KVU_1736.
- AKG + GLY ⇌ GLU + GLX in the cytoplasm. alanine-glyoxylate transaminase, encoded by KVU_0981.
- OMVAL + GLU → AKG + VAL in the cytoplasm. branched-chain amino acid aminotransferase(ilvE), encoded by KVU_2273 or KVU_PA0188.
- PHP + GLU ⇌ 3PSER + AKG in the cytoplasm. phosphoserine transaminase(serC), encoded by KVU_2357.
- H2O + 3PSER → PI + SER in the cytoplasm. phosphoserine phosphatase(serB), encoded by KVU_2349.
- ACCOA + SER ⇌ ASER + COA in the cytoplasm. serine O-acetyltransferase(cysE), encoded by KVU_0666.
- ASER + H2S → AC + H + CYS in the cytoplasm. cysteine synthase(cysK), encoded by KVU_1110.
- H2O + NAD + ACAL ⇌ AC + 2 H + NADH in the cytoplasm. aldehyde dehydrogenase (NAD+), encoded by KVU_1860 or KVU_1913.
- H2O + ACAL + PQQ ⇌ AC + H + PQQH2 in the cytoplasm. aldehyde dehydrogenase, encoded by KVU_2415.
- AC + H + ATP → PPI + AAD in the cytoplasm. acetyl-CoA synthetase(acs), encoded by KVU_1477.
- COA + AAD ⇌ ACCOA + H + AMP in the cytoplasm. acetyl-CoA synthetase(acs), encoded by KVU_1477.
- ACCOA + H2O + OMVAL → IPPMAL + H + COA in the cytoplasm. 2-isopropylmalate synthase( leuA), encoded by KVU_1774.
- IPPMAL ⇌ CBHCAP in the cytoplasm. 3-isopropylmalate dehydratase, encoded by peg.409 and peg.410.
- CBHCAP + NAD → OICAP + H + NADH in the cytoplasm. 3-isopropylmalate dehydrogenase(leuB), encoded by KVU_0184.
- OICAP + H → CO2 + 4MOP in the cytoplasm. spontaneous, no gene assigned.
- 4MOP + GLU → AKG + LEU in the cytoplasm. branched-chain amino acid aminotransferase(ilvE), encoded by KVU_2273 or KVU_PA0188.
- GLU + PHPYR ⇌ AKG + PHE in the cytoplasm. aromatic-amino-acid transaminase, encoded by KVU_0685 or KVU_1349 or KVU_0441 or KVU_1757.
- 4HPP + GLU ⇌ AKG + TYR in the cytoplasm. aromatic-amino-acid transaminase, encoded by KVU_0685 or KVU_1349 or KVU_0441 or KVU_1757.
- NADP + ICIT ⇌ CO2 + NADPH + AKG in the cytoplasm. isocitrate dehydrogenase(icd), encoded by KVU_1326.
- AKG + NAD + COA → CO2 + NADH + SUCCOA in the cytoplasm. 2-oxoglutarate dehydrogenase, encoded by (KVU_1453 or KVU_2452) and KVU_2454 and KVU_2455.
- H2O + TDHDP + SUCCOA → COA + SAOPIM in the cytoplasm. 2,3,4,5-tetrahydropyridine-2-carboxylate N-succinyltransferase(dapD), encoded by KVU_2136.
- H + SUCCOA + GLY → AMIEVUL + CO2 + COA in the cytoplasm. 5-aminolevulinate synthase, encoded by KVU_0696.
- 2 AMIEVUL → 2 H2O + H + PPBG in the cytoplasm. porphobilinogen synthase, encoded by KVU_0578.
- H2O + 4 PPBG → HMTB + 4 NH3 in the cytoplasm. hydroxymethylbilane synthase, encoded by KVU_0440.
- HMTB → H2O + UPGIII in the cytoplasm. uroporphyrinogen-III synthase, encoded by KVU_2181.
- UPGIII + 4 H → 4 CO2 + CPGIII in the cytoplasm. uroporphyrinogen decarboxylase, encoded by peg.682.
- CPGIII + O2 + 2 H → 2 H2O + 2 CO2 + PPGIX in the cytoplasm. coproporphyrinogen III oxidase, encoded by KVU_0437.
- 3 O2 + 2 PPGIX ⇌ 6 H2O + 2 PPRIX in the cytoplasm. protoporphyrinogen oxidase, encoded by KVU_0100.
- PPRIX + FE2 ⇌ HEME + 2 H in the cytoplasm. ferrochelatase, encoded by KVU_2226.
- H2O + HEME + FRDP ⇌ PPI + HEMEO in the cytoplasm. protoheme IX farnesyltransferase, encoded by KVU_0308.
- CPGIII + 2 SAM → 2 CO2 + 2 DAD5 + PPGIX + 2 MET in the cytoplasm. oxygen-independent coproporphyrinogen III oxidase, encoded by KVU_0028 or KVU_2244.
- H2O + TRDOX + MET ⇌ METOX + TRDRD in the cytoplasm. peptide-methionine (S)-S-oxide reductase, encoded by KVU_0330.
- TRDRD + ADP → H2O + TRDOX + DADP in the cytoplasm. ribonucleoside-diphosphate reductase, encoded by KVU_1092 and KVU_1093 and KVU_1094.
- ATP + DAMP ⇌ ADP + DADP in the cytoplasm. adenylate kinase(adk), encoded by KVU_2082.
- ATP + DADP ⇌ ADP + DATP in the cytoplasm. nucleoside-diphosphate kinase(ndk), encoded by KVU_1128.
- H2O + DATP → PPI + H + DAMP in the cytoplasm. nucleoside-triphosphate pyrophosphatase, encoded by KVU_0883.
- H2O + DAMP → PI + DA in the cytoplasm. 5'-nucleotidase (dAMP), encoded by KVU_0691 or KVU_1714.
- PI + DA ⇌ AD + DR1P in the cytoplasm. purine-nucleoside phosphorylas(punA), encoded by KVU_0385.
- PI + ADN ⇌ AD + R1P in the cytoplasm. purine-nucleoside phosphorylas(punA), encoded by KVU_0385.
- PRPP + AD → PPI + AMP in the cytoplasm. adenine phosphoribosyltransferase (apt), encoded by KVU_0316.
- H2O + H + AD → NH3 + HYXN in the cytoplasm. adenine aminohydrolase,, encoded by KVU_0822 or KVU_1075 or KVU_2324.
- H2O + NAD + HYXN → H + XAN + NADH in the cytoplasm. xanthine dehydrogenase(YagR), encoded by peg.2950 and peg.2951.
- H2O + XAN + NAD → H + URATE + NADH in the cytoplasm. xanthine dehydrogenase(YagR), encoded by peg.2950 and peg.2951.
- PI + XTSINE ⇌ R1P + XAN in the cytoplasm. purine-nucleoside phosphorylas(punA), encoded by KVU_0385.
- R1P ⇌ R5P in the cytoplasm. phosphopentomutase(deoB);phosphoglucomutase(pgm), encoded by KVU_1227.
- T3P1 + S7P ⇌ R5P + XUL5P in the cytoplasm. transketolase, encoded by KVU_1671.
- RIB + ATP ⇌ R5P + H + ADP in the cytoplasm. ribokinase(rbsK), encoded by KVU_2238.
- R5P ⇌ RL5P in the cytoplasm. ribose 5-phosphate isomerase A(rpiA), encoded by KVU_0356.
- RL5P ⇌ XUL5P in the cytoplasm. ribulose-phosphate 3-epimerase(rpe), encoded by KVU_2194.
- E4P + XUL5P ⇌ T3P1 + F6P in the cytoplasm. transketolase, encoded by KVU_1671.
- T3P1 + S7P ⇌ E4P + F6P in the cytoplasm. transaldolase, encoded by KVU_1236.
- H2O + E4P + PEP → 3DDAH7P + PI in the cytoplasm. 3-deoxy-D-arabino-heptulosonate 7-phosphate synthetase, encoded by KVU_0849.
- 3DDAH7P → PI + DQT in the cytoplasm. 3-dehydroquinate synthase, encoded by KVU_PA0203 or peg.844.
- DQT ⇌ H2O + DHSK in the cytoplasm. 3-dehydroquinate dehydratase II, encoded by KVU_0110 or KVU_2382.
- NADPH + H + DHSK ⇌ SME + NADP in the cytoplasm. shikimate 5-dehydrogenase, encoded by KVU_2375.
- SME + ATP → H + ADP + SME3P in the cytoplasm. shikimate kinase, encoded by peg.843.
- PEP + SME3P ⇌ PI + 3PSME in the cytoplasm. 3-phosphoshikimate 1-carboxyvinyltransferase, encoded by KVU_0103.
- 3PSME → PI + CHOR in the cytoplasm. chorismate synthase, encoded by peg.2651.
- GLN + CHOR → PYR + GLU + H + AN in the cytoplasm. chorismate lyase, encoded by KVU_0612 and peg.864.
- PRPP + AN → PPI + NPRAN in the cytoplasm. anthranilate phosphoribosyltransferase, encoded by KVU_0609.
- NPRAN → CPAD5P in the cytoplasm. phosphoribosylanthranilate isomerase, encoded by KVU_0268.
- H + CPAD5P → H2O + CO2 + IGP in the cytoplasm. indole-3-glycerol-phosphate synthase, encoded by KVU_0607.
- SER + IGP → H2O + T3P1 + TRP in the cytoplasm. tryptophan synthase, encoded by KVU_0270 and KVU_0274.
- IGP ⇌ T3P1 + IND in the cytoplasm. tryptophan synthase, encoded by KVU_0270 and KVU_0274.
- SER + IND ⇌ H2O + TRP in the cytoplasm. tryptophan synthase, encoded by KVU_0270 and KVU_0274.
- 0.1439 MET + 0.0365 CYS + 0.2693 PRO + 0.3065 ASP + 0.1367 ASN + 0.4416 GLY + 0.5319 LEU + 0.2855 THR + 0.0255 PEPTX + 0.2855 ILE + 0.0314 DGTP + 0.0039 NADP + 0.0088 PQQ + 0.1307 UTP + 0.0037 FAD + 0.2604 SER + 0.0044 NAD + 0.0195 DATP + 0.1153 TYR + 0.0119 BT + 0.1858 GLN + 0.003 CL + 0.197 GTP + 0.0696 TRP + 0.0203 PG + 0.1578 CTP + 0.1294 LYS + 0.004 Q8 + 0.0314 DCTP + 0.3692 VAL + 0.3497 ARG + 0.1061 HIS + 0.1557 GLYCOGEN + 0.0195 DTTP + 0.0876 PE + 0.0036 ACCOA + 0.2548 GLU + 0.1893 PHE + 0.0089 LPS_eco + 0.0069 THDP + 59.5704 H2O + 59.7269 ATP + 0.675 ALA + 0.0038 COA + 0.0065 THF → 0.7439 PPI + 59.5704 PI + 59.5704 H + 59.5704 ADP in the cytoplasm. biomass equation, no gene assigned.
- 13PDG + H + NADH ⇌ PI + T3P1 + NAD in the cytoplasm. glyceraldehyde 3-phosphate dehydrogenase(gapA), encoded by KVU_1674.
- PYR + H + T3P1 → CO2 + DX5P in the cytoplasm. 1-deoxy-D-xylulose-5-phosphate synthase, encoded by KVU_2503.
- 3A2OP + DX5P → 2 H2O + PI + P5P + H in the cytoplasm. pyridoxine 5-phosphate synthase, encoded by KVU_0161.
- P5P + O2 → PDXL5PI + H2O2 in the cytoplasm. pyridoxamine 5'-phosphate oxidase, encoded by KVU_0618.
- DX5P + NADPH + H ⇌ NADP + 2ME4P in the cytoplasm. 1-deoxy-D-xylulose-5-phosphate reductoisomerase, encoded by KVU_1046.
- CTP + H + 2ME4P ⇌ PPI + 4C2ME in the cytoplasm. 2-C-methyl-D-erythritol 4-phosphate cytidylyltransferase, encoded by KVU_0798 or KVU_1312.
- 4C2ME + ATP ⇌ H + ADP + 2P4C2ME in the cytoplasm. 4-diphosphocytidyl-2-C-methyl-D-erythritol kinase, encoded by KVU_0123.
- 2P4C2ME ⇌ 2MECDP + CMP in the cytoplasm. 2-C-methyl-D-erythritol 2,4-cyclodiphosphate synthase, encoded by KVU_0798.
- 2MECDP + NADH → H2O + NAD + H2MB4P in the cytoplasm. (E)-4-hydroxy-3-methylbut-2-enyl-diphosphate synthase, encoded by KVU_0698.
- NADPH + H + H2MB4P → IPP + H2O + NADP in the cytoplasm. 4-hydroxy-3-methylbut-2-enyl diphosphate reductase, encoded by KVU_0166.
- 8 IPP + FRDP ⇌ 8 PPI + UDCPDP in the cytoplasm. di-trans,poly-cis-decaprenylcistransferase, encoded by KVU_1048.
- H2O + UDCPDP → PI + H + UDCPP in the cytoplasm. undecaprenyl-diphosphatase, encoded by KVU_1960.
- UDCPP + UGMDA → UMP + UAGMDA in the cytoplasm. phospho-N-acetylmuramoyl-pentapeptide-transferase, encoded by KVU_1466.
- UDPNAG + UAGMDA → UDP + H + UAAGMDA in the cytoplasm. UDP-N-acetylglucosamine--N-acetylmuramyl-(pentapeptide) pyrophosphoryl-undecaprenol N-acetylglucosamine transferase, encoded by KVU_1483.
- UMP + ATP ⇌ UDP + ADP in the cytoplasm. cytidylate kinase(cmk) / uridylate kinase(pyrH), encoded by KVU_0597.
- H2O + UMP → PI + URI in the cytoplasm. 5'-nucleotidase (UMP), encoded by KVU_0691 or KVU_1714.
- H2O + URI ⇌ RIB + URA in the cytoplasm. uridine hydrolase, no gene assigned.
- URA + NADPH + H → NADP + DIHURA in the cytoplasm. dihydrothymine dehydrogenase, no gene assigned.
- H2O + DIHURA → CAALA + H in the cytoplasm. dihydropyrimidinase, encoded by KVU_0522 or KVU_PB0055.
- H2O + CAALA + 2 H → bALA + CO2 + NH3 in the cytoplasm. beta-ureidopropionase, encoded by KVU_0520.
- bALA + PANT + ATP → PPI + PNTO + H + AMP in the cytoplasm. pantoate-?-alanine ligase, no gene assigned.
- PNTO + ATP → H + ADP + 4PPNTO in the cytoplasm. pantothenate kinase, encoded by KVU_0348.
- CTP + 4PPNTO + CYS → PPI + H + 4PPNCYS + CMP in the cytoplasm. phosphopantothenate--cysteine ligase, encoded by peg.2937.
- H + 4PPNCYS → CO2 + 4PPNTE in the cytoplasm. phosphopantothenoylcysteine decarboxylase, encoded by peg.2937.
- H + ATP + 4PPNTE → PPI + DPCOA in the cytoplasm. pantetheine-phosphate adenylyltransferase, encoded by KVU_1675.
- DPCOA + ATP → H + ADP + COA in the cytoplasm. dephospho-CoA kinase, encoded by KVU_2250.
- PI + DU ⇌ URA + DR1P in the cytoplasm. purine-nucleoside phosphorylas(punA), encoded by KVU_0385.
- DR1P ⇌ DR5P in the cytoplasm. 2-Deoxy-D-ribose 1-phosphate 1,5-phosphomutase,, encoded by KVU_1723.
- DRIB + ATP ⇌ ADP + H + DR5P in the cytoplasm. ribokinase(rbsK), encoded by KVU_2238.
- DR5P ⇌ T3P1 + ACAL in the cytoplasm. Deoxyribose-phosphate aldolase(deoC), encoded by KVU_1859.
- THR ⇌ ACAL + GLY in the cytoplasm. threonine aldolase(low-specificity), encoded by peg.702.
- ETOL + NAD ⇌ H + NADH + ACAL in the cytoplasm. alcohol dehydrogenase (ethanol), encoded by KVU_0808 or KVU_PB0211.
- LIPOYLPROTEIN + GLY → SAP + CO2 in the cytoplasm. glycine dehydrogenase(gcvP), encoded by KVU_1099.
- SAP + H + THF → METTHF + NH3 + DIHYDROLIPOYLPROTEIN in the cytoplasm. aminomethyltransferase(gcvT), encoded by KVU_1097 or KVU_1098.
- NAD + DIHYDROLIPOYLPROTEIN → LIPOYLPROTEIN + H + NADH in the cytoplasm. dihydrolipoamide dehydrogenase(pdhD), encoded by KVU_1453 or KVU_2452.
- METTHF + NADPH + 2 H → MTHF + NADP in the cytoplasm. methylenetetrahydrofolate reductase, encoded by KVU_1754.
- HCYS + MTHF → MET + H + THF in the cytoplasm. 5-methyltetrahydrofolate--homocysteine methyltransferase(metH), encoded by KVU_2418.
- H2O + ATP + MET → PPI + PI + SAM in the cytoplasm. S-adenosylmethionine synthetase(metK), encoded by KVU_0288.
- DMET ⇌ MET in the cytoplasm. methionine racemase, no gene assigned.
- H2O + METALA ⇌ ALA + MET in the cytoplasm. aminopeptidase (met-ala), encoded by KVU_1205 or KVU_1146 or KVU_1259 or KVU_0070 or KVU_2588 or KVU_PB0027 or KVU_2048.
- PYR + SER ⇌ ALA + HPYR in the cytoplasm. serine-pyruvate transaminase, encoded by KVU_1756.
- ATP + ALA + UDPNAM → PI + H + ADP + UDPNAMA in the cytoplasm. UDP-N-acetylmuramate--alanine ligase, encoded by KVU_1482.
- DGLU + UDPNAMA + ATP → PI + H + ADP + UDPNAMAG in the cytoplasm. UDP-N-acetylmuramoyl-L-alanyl-D-glutamate synthetase, encoded by KVU_1194.
- ATP + UDPNAMAG + MDAPIM → PI + H + ADP + UGMD in the cytoplasm. UDP-N-acetylmuramoyl-L-alanyl-D-glutamyl-meso-2,6-diaminopimelate synthetase, encoded by peg.1744.
- ALAALA + UGMD + ATP → PI + H + ADP + UGMDA in the cytoplasm. UDP-N-acetylmuramoyl-L-alanyl-D-glutamyl-meso-2,6-diaminopimeloyl-D-alanyl-D-alanine synthetase, encoded by peg.1743.
- DALA ⇌ ALA in the cytoplasm. alanine racemase, encoded by KVU_0886.
- H2O + ALAGLU ⇌ GLU + ALA in the cytoplasm. aminopeptidase (ala-glu), encoded by KVU_1205 or KVU_1146 or KVU_1259 or KVU_0070 or KVU_2588 or KVU_PB0027.
- ALAASP + H2O ⇌ ASP + ALA in the cytoplasm. aminopeptidase (ala-asp), encoded by KVU_1205 or KVU_1146 or KVU_1259 or KVU_0070 or KVU_2588 or KVU_PB0027.
- H2O + LALAGLY ⇌ ALA + GLY in the cytoplasm. aminopeptidase (ala-gly), encoded by KVU_1205 or KVU_1146 or KVU_1259 or KVU_0070 or KVU_2588 or KVU_PB0027.
- H2O + ALAGLN ⇌ GLN + ALA in the cytoplasm. aminopeptidase (ala-gln), encoded by KVU_1205 or KVU_1146 or KVU_1259 or KVU_0070 or KVU_2588 or KVU_PB0027.
- ALAHIS + H2O ⇌ HIS + ALA in the cytoplasm. aminopeptidase (ala-his), encoded by KVU_1205 or KVU_1146 or KVU_1259 or KVU_0070 or KVU_2588 or KVU_PB0027.
- H2O + ALALEU ⇌ LEU + ALA in the cytoplasm. aminopeptidase (ala-leu), encoded by KVU_1205 or KVU_1146 or KVU_1259 or KVU_0070 or KVU_2588 or KVU_PB0027 or KVU_0034.
- H2O + ALATHR ⇌ THR + ALA in the cytoplasm. aminopeptidase (ala-thr), encoded by KVU_1205 or KVU_1146 or KVU_1259 or KVU_0070 or KVU_2588 or KVU_PB0027.
- THR → OBUT + NH3 in the cytoplasm. threonine dehydratase, encoded by KVU_2443 or KVU_2235.
- OBUT + 2HETPP → ABUT + THDP in the cytoplasm. acetolactate synthase, encoded by KVU_0677 and KVU_0678.
- ABUT ⇌ HMOP in the cytoplasm. ketol-acid reductoisomerase(ilvC), encoded by KVU_0509.
- NADPH + H + HMOP ⇌ DHMP + NADP in the cytoplasm. ketol-acid reductoisomerase(ilvC), encoded by KVU_0509.
- DHMP → H2O + 3MOP in the cytoplasm. dihydroxy-acid dehydratase(ilvD), encoded by KVU_0046.
- GLU + 3MOP → ILE + AKG in the cytoplasm. branched-chain amino acid aminotransferase(ilvE), encoded by KVU_2273 or KVU_PA0188.
- GLU + OHPB ⇌ AKG + PHT in the cytoplasm. phosphoserine aminotransferase, encoded by KVU_2357.
- AKG + DALA ⇌ DGLU + PYR in the cytoplasm. D-alanine transaminase, encoded by KVU_2546.
- DGLU ⇌ GLU in the cytoplasm. glutamate racemase, encoded by KVU_1664.
- GLU + IMACP → AKG + HISOLP in the cytoplasm. histidinol-phosphate aminotransferase(hisC), encoded by KVU_0441 or KVU_1757.
- H2O + HISOLP → PI + HISOL in the cytoplasm. histidinol-phosphatase, encoded by KVU_1787.
- NAD + HISOL → H + HISTIDINAL + NADH in the cytoplasm. histidinol dehydrogenase(hisD), encoded by KVU_1607.
- H2O + NAD + HISTIDINAL → HIS + 2 H + NADH in the cytoplasm. histidinol dehydrogenase(hisD), encoded by KVU_1607.
- GLU + ATP → GLU5P + ADP in the cytoplasm. glutamate 5-kinase, encoded by KVU_1445.
- GLU5P + H + NADPH → PI + GLUGSAL + NADP in the cytoplasm. glutamate-5-semialdehyde dehydrogenase(proA), encoded by KVU_1444.
- GLUGSAL ⇌ H2O + H + P5C in the cytoplasm. spontaneous, no gene assigned.
- 2 H2O + NADP + P5C → NADPH + GLU + H in the cytoplasm. delta 1-pyrroline-5-carboxylate dehydrogenase, encoded by KVU_1751.
- NH3 + GLU + ATP → GLN + PI + H + ADP in the cytoplasm. glutamine synthetase(glnA), encoded by KVU_0291 or KVU_0293 or KVU_1796.
- GLN + PRLP → DIMGP + GLU + H + AICAR in the cytoplasm. glutamine amidotransferase / cyclase, encoded by KVU_1865.
- FTHF + AICAR → PRFICA + THF in the cytoplasm. phosphoribosylaminoimidazolecarboxamide formyltransferase(purH), encoded by KVU_1907.
- PRFICA ⇌ H2O + IMP in the cytoplasm. IMP cyclohydrolase(purH), encoded by KVU_1907.
- H2O + NAD + IMP → XMP + H + NADH in the cytoplasm. IMP dehydrogenase(guaB), encoded by KVU_0794.
- H2O + XMP → PI + XTSINE in the cytoplasm. 5'-nucleotidase (XMP), encoded by KVU_0691 or KVU_1714.
- H2O + XTSINE → RIB + XAN in the cytoplasm. purine nucleosidase( iunH), encoded by KVU_0676 or KVU_1884.
- PRPP + XAN → PPI + XMP in the cytoplasm. hypoxanthine phosphoribosyltransferase(hpt), encoded by KVU_1169.
- H2O + GLN + XMP + ATP → PPI + GMP + 2 H + AMP + GLU in the cytoplasm. GMP synthase(guaA), encoded by KVU_1173.
- GLU + ATP + CYS ⇌ PI + GC + H + ADP in the cytoplasm. glutamate-cysteine ligase, encoded by KVU_0138.
- GC + ATP + GLY → PI + RGT + H + ADP in the cytoplasm. glutathione synthetase, encoded by KVU_2586.
- RGT + MTHGXL ⇌ LGT in the cytoplasm. lactoylglutathione lyase(gloA), encoded by KVU_0688 or KVU_2474.
- H2O + LGT → RGT + H + LAC in the cytoplasm. hydroxyacylglutathione hydrolase(gloB), encoded by KVU_0450.
- NAD + LAC ⇌ PYR + H + NADH in the cytoplasm. D-lactate dehydrogenase, encoded by KVU_0281.
- PYR + H + THDP → CO2 + 2HETPP in the cytoplasm. acetolactate synthase, encoded by KVU_0677 and KVU_0678.
- PYR + 2HETPP → ALCTT + THDP in the cytoplasm. acetolactate synthase, encoded by KVU_0677 and KVU_0678.
- ALCTT ⇌ 33HMEOXOBUT in the cytoplasm. ketol-acid reductoisomerase(ilvC), encoded by KVU_0509.
- NADPH + H + 33HMEOXOBUT ⇌ DH3MVA + NADP in the cytoplasm. ketol-acid reductoisomerase(ilvC), encoded by KVU_0509.
- DH3MVA → H2O + OMVAL in the cytoplasm. dihydroxy-acid dehydratase(ilvD), encoded by KVU_0046.
- H2O + METTHF + OMVAL → AKP + THF in the cytoplasm. 3-methyl-2-oxobutanoate hydroxymethyltransferase, no gene assigned.
- AKP + NADPH + H → PANT + NADP in the cytoplasm. 2-dehydropantoate 2-reductase, encoded by KVU_PB0063.
- H2O + METTHF + GLY ⇌ SER + THF in the cytoplasm. Serine hydroxymethyltransferase, encoded by peg.2015.
- SER + GLX ⇌ HPYR + GLY in the cytoplasm. serine-glyoxylate transaminase, encoded by KVU_1756.
- H2O + GLYCYS ⇌ CYS + GLY in the cytoplasm. aminopeptidase (gly-cys), encoded by KVU_1205 or KVU_1146 or KVU_1259 or KVU_0070 or KVU_2588 or KVU_PB0027.
- GLYLEU + H2O ⇌ LEU + GLY in the cytoplasm. aminopeptidase (gly-leu), encoded by KVU_1205 or KVU_1146 or KVU_1259 or KVU_0070 or KVU_2588 or KVU_PB0027 or KVU_0034.
- H2O + GLYPHE ⇌ PHE + GLY in the cytoplasm. aminopeptidase (gly-phe), encoded by KVU_1205 or KVU_1146 or KVU_1259 or KVU_0070 or KVU_2588 or KVU_PB0027.
- H2O + GLYTYR ⇌ TYR + GLY in the cytoplasm. aminopeptidase (gly-tyr), encoded by KVU_1205 or KVU_1146 or KVU_1259 or KVU_0070 or KVU_2588 or KVU_PB0027.
- H2O + GLYASNL ⇌ ASN + GLY in the cytoplasm. aminopeptidase (gly-asn), encoded by KVU_1205 or KVU_1146 or KVU_1259 or KVU_0070 or KVU_2588 or KVU_PB0027.
- H2O + ASN → ASP + NH3 in the cytoplasm. L-asparaginase, encoded by KVU_0102.
- ASP + PHEN → OA + AG in the cytoplasm. aromatic-amino-acid transaminase, encoded by KVU_0066.
- AG + NAD → CO2 + TYR + NADH in the cytoplasm. cyclohexadieny/prephenate dehydrogenase, encoded by KVU_0442.
- H + AG → H2O + CO2 + PHE in the cytoplasm. prephenate dehydratase, encoded by KVU_0426.
- MAL + NAD ⇌ H + OA + NADH in the cytoplasm. malate dehydrogenase(mdh), encoded by KVU_2458 or KVU_PB0044.
- ACCOA + H2O + OA ⇌ H + CIT + COA in the cytoplasm. citrate synthase(gltA), encoded by KVU_1659.
- CIT ⇌ ICIT in the cytoplasm. aconitate hydratase(acnA), encoded by KVU_0869.
- OA + ATP → CO2 + PEP + ADP in the cytoplasm. phosphoenolpyruvate carboxykinase(pckA), encoded by KVU_2567.
- UDPNAG + PEP → PI + UACCG in the cytoplasm. UDP-N-acetylglucosamine 1-carboxyvinyltransferase, encoded by peg.368 and peg.369.
- NADPH + H + UACCG → NADP + UDPNAM in the cytoplasm. UDP-N-acetylenolpyruvoylglucosamine reductase, encoded by peg.1765.
- PEP + H + ADP → PYR + ATP in the cytoplasm. pyruvate kinase(pyk), encoded by KVU_2550.
- HYDROXYAKG ⇌ PYR + GLX in the cytoplasm. 2-dehydro-3-deoxyphosphogluconate aldolase / 4-hydroxy-2-oxoglutarate aldolase(eda), encoded by KVU_PB0157.
- ACCOA + H2O + GLX → MAL + H + COA in the cytoplasm. malate synthase(glcB), encoded by KVU_1204.
- MAL + NADP → PYR + CO2 + NADPH in the cytoplasm. malate dehydrogenase (oxaloacetate-decarboxylating)(NADP+), encoded by KVU_PB0117.
- PYR + ASPSA → 2 H2O + H + DHDP in the cytoplasm. dihydrodipicolinate synthase(dapA), encoded by KVU_0072 or KVU_PB0057.
- NADPH + H + DHDP → TDHDP + NADP in the cytoplasm. dihydrodipicolinate reductase, encoded by peg.2658.
- SER ⇌ PYR + NH3 in the cytoplasm. L-serine ammonia-lyase, encoded by KVU_2443.
- PYR + PI + ATP → PPI + PEP + H + AMP in the cytoplasm. pyruvate,orthophosphate dikinase(ppdK), encoded by KVU_0505.
- 2PG ⇌ H2O + PEP in the cytoplasm. enolase(eno), encoded by KVU_1655.
- H2O + PEP + A5P → PI + KDO8P in the cytoplasm. 2-dehydro-3-deoxyphosphooctonate aldolase (KDO 8-P synthase), encoded by KVU_2449.
- H2O + KDO8P → KDO + PI in the cytoplasm. 3-deoxy-D-manno-octulosonate 8-phosphate phosphatase, no gene assigned.
- KDO + CTP → CMPKDO + PPI in the cytoplasm. 3-deoxy-manno-octulosonate cytidylyltransferase, encoded by KVU_2199.
- CMPKDO + LIPIDA → H + CMP + KDOLIPID4 in the cytoplasm. 3-deoxy-D-manno-octulosonic-acid transferase2, encoded by KVU_1197 or KVU_2299.
- CMPKDO + KDOLIPID4 → K2LIPIV + H + CMP in the cytoplasm. 3-deoxy-D-manno-octulosonic-acid transferase, encoded by KVU_1197 or KVU_2299.
- K2LIPIV + C120ACP → ACP + LK2LIPIV in the cytoplasm. lipid A biosynthesis lauroyl acyltransferase, encoded by KVU_1800.
- ACCOA + ACP → COA + ACACP in the cytoplasm. 3-oxoacyl-[acyl-carrier-protein] synthase III, encoded by KVU_0874 or KVU_PA0227.
- 8 NADPH + 12 H + 4 MALACP + ACACP → 4 H2O + 4 ACP + C100ACP + 8 NADP + 4 CO2 in the cytoplasm. decanoyl-(acyl-carrier protein) synthesis, encoded by (KVU_2445 or KVU_0647) and KVU_0644 and (KVU_0617 or KVU_2444) and KVU_1042.
- ACP + MALCOA ⇌ COA + MALACP in the cytoplasm. [acyl-carrier-protein] S-malonyltransferase, encoded by KVU_0643.
- NADPH + 2 H + MALACP + C120ACP → ACP + C14HACP + NADP + CO2 in the cytoplasm. 3-oxoacyl-[acyl-carrier-protein] synthase, encoded by (KVU_2445 or KVU_0647) and KVU_0644.
- C14HACP + UDPG2A → ACP + H + UDPG23A in the cytoplasm. UDP-3-O-[3-hydroxymyristoyl] glucosamine N-acyltransferase, encoded by KVU_0585.
- UDPG23A + LIPIDX ⇌ UDP + H + DISAC1P in the cytoplasm. lipid-A-disaccharide synthase, encoded by KVU_1038.
- ATP + DISAC1P → H + ADP + LIPIDA in the cytoplasm. Tetraacyldisaccharide 4'kinase, encoded by KVU_2298.
- H2O + UDPG23A → 2 H + UMP + LIPIDX in the cytoplasm. UDP-2,3-diacylglucosamine hydrolase, encoded by KVU_1101.
- UDPNAG + C14HACP → ACP + UDPG2AA in the cytoplasm. UDP-N-acetylglucosamine acyltransferase, encoded by KVU_1041.
- H2O + UDPG2AA → AC + UDPG2A in the cytoplasm. UDP-3-O-[3-hydroxymyristoyl] N?acetylglucosamine deacetylase, encoded by KVU_1480.
- 10 NADPH + 15 H + 5 MALACP + ACACP → 5 H2O + 5 ACP + C120ACP + 10 NADP + 5 CO2 in the cytoplasm. dodecanoyl-(acyl-carrier protein) synthesis, encoded by (KVU_2445 or KVU_0647) and KVU_0644 and (KVU_0617 or KVU_2444) and KVU_1042.
- 0.4886 C181ACP + 0.0279 C140ACP + 0.3469 C160ACP + 0.0503 C100ACP + 0.0332 C120ACP + 0.0261 C161ACP + 0.0271 C180ACP → ACYLACP in the cytoplasm. acyl-ACP formation(by hand), no gene assigned.
- ACYLACP + GL3P → ACP + AGL3P in the cytoplasm. glycerol-3-phosphate O-acyltransferase, encoded by KVU_0108 or KVU_0139.
- ACYLACP + AGL3P → ACP + PA in the cytoplasm. 1-acyl-sn-glycerol-3-phosphate acyltransferase(plsC), encoded by KVU_0144 or KVU_0791.
- PA + CTP + H → PPI + CDPDG in the cytoplasm. phosphatidate cytidylyltransferase(cdsA), encoded by KVU_1047.
- PG + CDPDG → H + CMP + CL in the cytoplasm. cardiolipin synthase(cls), encoded by KVU_0045.
- CDPDG + GL3P → H + PGP + CMP in the cytoplasm. CDP-diacylglycerol-glycerol-3-phosphate 3-phosphatidyltransferase(pgsA), encoded by KVU_0116.
- H2O + PGP → PI + PG in the cytoplasm. phosphatidylglycerophosphatase(pgpA), encoded by KVU_0797.
- SER + CDPDG ⇌ H + CMP + PS in the cytoplasm. phosphatidylserine synthase, no gene assigned.
- H + PS → CO2 + PE in the cytoplasm. phosphatidylserine decarboxylase, no gene assigned.
- 12 NADPH + 18 H + 6 MALACP + ACACP → C140ACP + 6 ACP + 6 H2O + 12 NADP + 6 CO2 in the cytoplasm. myristoyl-(acyl-carrier protein) synthesis, encoded by (KVU_2445 or KVU_0647) and KVU_0644 and (KVU_0617 or KVU_2444) and KVU_1042.
- C140ACP + LK2LIPIV → ACP + K2LIPA in the cytoplasm. lipid A biosynthesis (KDO)2-(lauroyl)-lipid iva acyltransferase, encoded by KVU_0585.
- 3 CMPKDO + 2 CDPETN + 3 ADPHEP + 2 UDPG + K2LIPA → 2 CDP + 2 UDP + 3 ADP + 3 CMP + LPS_eco + 10 H in the cytoplasm. lipopolysaccharide biosynthesis, no gene assigned.
- CDP + TRDRD → H2O + DCDP + TRDOX in the cytoplasm. ribonucleoside-diphosphate reductase, encoded by KVU_1092 and KVU_1093 and KVU_1094.
- ATP + DCMP ⇌ DCDP + ADP in the cytoplasm. cytidylate kinase(cmk), encoded by KVU_0529.
- DCDP + ATP ⇌ DCTP + ADP in the cytoplasm. nucleoside-diphosphate kinase(ndk), encoded by KVU_1128.
- H2O + DCTP + H → DUTP + NH3 in the cytoplasm. dCTP deaminase(dcd), encoded by KVU_0871.
- DUDP + ATP ⇌ DUTP + ADP in the cytoplasm. nucleoside-diphosphate kinase(ndk), encoded by KVU_1128.
- H2O + DUTP → PPI + DUMP + H in the cytoplasm. nucleoside-triphosphate pyrophosphatase(mazG), encoded by KVU_0883.
- DUMP + METTHF + FADH2 → FAD + DTMP + THF in the cytoplasm. thymidylate synthase (FAD), encoded by KVU_1514.
- METTHF + DCMP ⇌ DTMP + DHF in the cytoplasm. thymidylate synthase, no gene assigned.
- ATP + DTMP ⇌ DTDP + ADP in the cytoplasm. thymidylate kinase(tmk), encoded by KVU_1971.
- DTTP + NAD ⇌ DTDP + H + NADP in the cytoplasm. NAD kinase (dTTP), encoded by KVU_1725.
- DTDP + ATP ⇌ DTTP + ADP in the cytoplasm. nucleoside-diphosphate kinase(ndk), encoded by KVU_1128.
- DTTP + H + G1P → PPI + DTDPGLC in the cytoplasm. glucose-1-phosphate thymidylyltransferase, encoded by KVU_2402.
- DTDPGLC ⇌ H2O + DTDPDDG in the cytoplasm. dTDPglucose 4,6-hydro-lyase,, encoded by KVU_2172.
- DTDPDDG ⇌ DTDPDDM in the cytoplasm. dTDP-4-dehydro-6-deoxy-D-glucose 3,5-epimerase,, encoded by KVU_2171.
- NADPH + H + DTDPDDM ⇌ DTDPDM + NADP in the cytoplasm. dTDP-4-dehydrorhamnose reductase, encoded by KVU_2403.
- H2O + DTMP → DT + PI in the cytoplasm. 5'-nucleotidase (dTMP), encoded by KVU_0691 or KVU_1714.
- THY + DR1P ⇌ DT + PI in the cytoplasm. thymidine phosphorylase, encoded by peg.2010.
- DT + ATP → H + ADP + DTMP in the cytoplasm. thymidine kinase(tdk), encoded by KVU_0371.
- H2O + FTHF ⇌ H + FOR + THF in the cytoplasm. formyltetrahydrofolate deformylase, encoded by KVU_0168.
- FOR + NAD → CO2 + NADH in the cytoplasm. formate dehydrogenase (NAD+), no gene assigned.
- GLU + ATP + THF → THFGLU + H + ADP + PI in the cytoplasm. folylpolyglutamate synthase, encoded by KVU_0043.
- DUMP + ATP ⇌ DUDP + ADP in the cytoplasm. uridylate kinase (dUMP), encoded by KVU_0597.
- H2O + DUMP → PI + DU in the cytoplasm. 5'-nucleotidase (dUMP), encoded by KVU_0691 or KVU_1714.
- DU + ATP → DUMP + H + ADP in the cytoplasm. thymidine kinase, encoded by KVU_0371.
- NADPH + H + TRDOX → TRDRD + NADP in the cytoplasm. thioredoxin reductase (NADPH)(trxB), encoded by KVU_0472.
- TRDRD + GDP → H2O + TRDOX + DGDP in the cytoplasm. ribonucleoside-diphosphate reductase, encoded by KVU_1092 and KVU_1093 and KVU_1094.
- ATP + DGDP ⇌ ADP + DGTP in the cytoplasm. nucleoside-diphosphate kinase(ndk), encoded by KVU_1128.
- H2O + DGTP → DG + PPPI in the cytoplasm. dGTPase(dgt), encoded by KVU_1491.
- PI + DG ⇌ DR1P + GN in the cytoplasm. purine-nucleoside phosphorylas(punA), encoded by KVU_0385.
- DIN + PI ⇌ HYXN + DR1P in the cytoplasm. purine-nucleoside phosphorylas(punA), encoded by KVU_0385.
- R1P + HYXN ⇌ PI + INS in the cytoplasm. purine-nucleoside phosphorylas(punA), encoded by KVU_0385.
- H2O + INS → RIB + HYXN in the cytoplasm. purine nucleosidase( iunH), encoded by KVU_0676 or KVU_1884.
- PRPP + HYXN → PPI + IMP in the cytoplasm. hypoxanthine phosphoribosyltransferase(hpt), encoded by KVU_1169.
- H2O + IMP → PI + INS in the cytoplasm. 5'-nucleotidase (IMP), encoded by KVU_0691 or KVU_1714.
- ASP + GTP + IMP → PI + ASUC + 2 H + GDP in the cytoplasm. adenylosuccinate synthase(purA), encoded by KVU_0301.
- ASUC → FUM + AMP in the cytoplasm. adenylosuccinate lyase(purB), encoded by KVU_1797.
- H2O + FUM ⇌ MAL in the cytoplasm. fumarate hydratase(fumC), encoded by KVU_1117.
- SAICAR ⇌ FUM + AICAR in the cytoplasm. adenylosuccinate lyase(purB), encoded by KVU_1797.
- PPI + AICAR ⇌ PRPP + AICAD in the cytoplasm. adenine phosphoribosyltransferase(apt), encoded by KVU_0316.
- PRPP + ATP → PPI + PRBATP in the cytoplasm. ATP phosphoribosyltransferase, encoded by KVU_1706.
- H2O + PRBATP → PPI + H + PRBAMP in the cytoplasm. phosphoribosyl-ATP pyrophosphohydrolase, encoded by KVU_1866.
- H2O + PRBAMP → PRFP in the cytoplasm. phosphoribosyl-AMP cyclohydrolase, encoded by KVU_1030.
- PRFP → PRLP in the cytoplasm. phosphoribosylformimino-5-aminoimidazole carboxamide ribotide isomerase(hisA), encoded by KVU_1864.
- PRPP + H + NICA → PPI + NAMN in the cytoplasm. nicotinate phosphoribosyltransferase, encoded by KVU_2339.
- NAMN + H + ATP ⇌ PPI + DNAD in the cytoplasm. nicotinate-nucleotide adenylyltransferase, encoded by KVU_0398.
- ATP + NH3 + DNAD → PPI + H + NAD + AMP in the cytoplasm. deamino-NAD+:ammonia ligase (AMP-forming), encoded by KVU_1772.
- H2O + GLN + ATP + DNAD → PPI + H + NAD + AMP + GLU in the cytoplasm. NAD+ synthase(nadE), encoded by KVU_1772.
- GLU + ATP + DHPT → PI + H + ADP + DHF in the cytoplasm. dihydrofolate synthase / folylpolyglutamate synthase, encoded by KVU_0043.
- H2O + GLYGLUL ⇌ GLU + GLY in the cytoplasm. aminopeptidase (gly-glu), encoded by KVU_1205 or KVU_1146 or KVU_1259 or KVU_0070 or KVU_2588 or KVU_PB0027.
- H2O + GLYGLN ⇌ GLN + GLY in the cytoplasm. aminopeptidase (gly-gln), encoded by KVU_1205 or KVU_1146 or KVU_1259 or KVU_0070 or KVU_2588 or KVU_PB0027.
- GLN + F6P → GLU + GA6P in the cytoplasm. glutamine-fructose-6-phosphate transaminase(glmS), encoded by KVU_0416 or KVU_1258.
- GA6P → GA1P in the cytoplasm. phosphomannomutase(glmM), encoded by KVU_0507.
- ACCOA + GA1P → H + NAGA1P + COA in the cytoplasm. glucosamine-1-phosphate N-acetyltransferase, encoded by KVU_1828.
- UTP + H + NAGA1P → PPI + UDPNAG in the cytoplasm. UDP-N-acetylglucosamine diphosphorylase, encoded by KVU_1828.
- H2O + PRPP + GLN → PPI + GLU + PRAM in the cytoplasm. glutamine phosphoribosyldiphosphate amidotransferase, encoded by KVU_0692.
- ATP + PRAM + GLY ⇌ GAR + PI + H + ADP in the cytoplasm. phosphoribosylamine-glycine ligase, encoded by KVU_0303.